AGORA2 Bacillus thuringiensis HD 771: Glutamate metabolism
Organism: Bacillus thuringiensis HD 771
11 reactions and 13 genes.

1. 1-pyrroline-5-carboxylate dehydrogenase (P5CD), EC 1.5.1.12
   1-Pyrroline-5-carboxylate + 2 Water + Nicotinamide adenine dinucleotide → L-glutamate + proton + Nicotinamide adenine dinucleotide - reduced  (cytosol)
   Genes: BTG_RS18870

2. Glutamine Synthetase (GLNS), EC 6.3.1.2
   ATP + L-glutamate + Ammonium → ADP + L-glutamine + proton + hydrogenphosphate  (cytosol)
   Genes: 1218175.3.175_18.peg

3. glutaminase (GLUN), EC 1.4.1.13, 1.4.7.1, 3.5.1.2, 3.5.1.38, 4.3.3.6, 6.3.4.2, 6.3.5.2, 6.3.5.4, 6.3.5.5
   L-glutamine + Water → L-glutamate + Ammonium  (cytosol)
   Genes: 1218175.3.3753.peg or 1218175.3.731.peg

4. glutamate dehydrogenase (NAD) (GLUDxi), EC 1.4.1.4
   L-glutamate + Water + Nicotinamide adenine dinucleotide → 2-Oxoglutarate + proton + Nicotinamide adenine dinucleotide - reduced + Ammonium  (cytosol)
   Genes: 1218175.3.2659_6.peg

5. 4-aminobutyrate transaminase (ABTA), EC 2.6.1.19
   4-Aminobutanoate + 2-Oxoglutarate → L-glutamate + Succinic semialdehyde  (cytosol)
   Genes: BTG_RS18800 or BTG_RS26615

6. glutamate dehydrogenase (NADP) (GLUDy), EC 1.4.1.4
   L-glutamate + Water + Nicotinamide adenine dinucleotide phosphate ⇌ 2-Oxoglutarate + proton + Nicotinamide adenine dinucleotide phosphate - reduced + Ammonium  (cytosol)
   Genes: 1218175.3.2659_2.peg

7. D-alanine transaminase (ALATA_D), EC 2.6.1.21
   2-Oxoglutarate + D-alanine ⇌ D-Glutamate + Pyruvate  (cytosol)
   Genes: BTG_RS08505 or BTG_RS21910

8. glutamate racemase (GLUR), EC 5.1.1.3
   D-Glutamate ⇌ L-glutamate  (cytosol)
   Genes: 1218175.3.5306.peg

9. L-Glutamate:NADP+ oxidoreductase (transaminating) (GLUOX), EC 1.4.1.13
   2 L-glutamate + Nicotinamide adenine dinucleotide phosphate ⇌ 2-Oxoglutarate + L-glutamine + proton + Nicotinamide adenine dinucleotide phosphate - reduced  (cytosol)
   Genes: BTG_RS18045 and unknown gene

10. glutamate synthase (NADH2) (GLUSx), EC 1.4.1.13
   2-Oxoglutarate + L-glutamine + proton + Nicotinamide adenine dinucleotide - reduced → 2 L-glutamate + Nicotinamide adenine dinucleotide  (cytosol)
   Genes: 1218175.3.3721_1.peg

11. 1-pyrroline-5-carboxylate dehydrogenase (PUTA3), EC 1.5.1.12
   L-Glutamate 5-semialdehyde + Water + Nicotinamide adenine dinucleotide → L-glutamate + 2 proton + Nicotinamide adenine dinucleotide - reduced  (cytosol)
   Genes: BTG_RS18870

Genes: BTG_RS18800, BTG_RS26615, BTG_RS08505, BTG_RS21910, 1218175.3.175_18.peg, 1218175.3.2659_6.peg, 1218175.3.2659_2.peg, 1218175.3.3753.peg, 1218175.3.731.peg, BTG_RS18045, 1218175.3.5306.peg, 1218175.3.3721_1.peg, BTG_RS18870